Reactions with no subsystem in Saccharomyces cerevisiae S288C (part 6 of 128)
Subsystem of modelSCE_Inulinase (edkerk/pcSecYeastSpecies), a genome-scale metabolic model of Saccharomyces cerevisiae S288C. It holds 21267 reactions and 874 genes.

- 918 H2O + 459 ATP + 459 GTP + 13 Ala-tRNA(Ala) + 21 Arg-tRNA(Arg) + 9 Asn-tRNA(Asn) + 15 Asp-tRNA(Asp) + Cys-tRNA(Cys) + 9 Gln-tRNA(Gln) + 22 Glu-tRNA(Glu) + 9 Gly-tRNA(Gly) + 4 His-tRNA(His) + 14 Ile-tRNA(Ile) + 15 Leu-tRNA(Leu) + 16 Lys-tRNA(Lys) + 2 Met-tRNA(Met) + 13 Phe-tRNA(Phe) + 14 Pro-tRNA(Pro) + 12 Ser-tRNA(Ser) + 17 Thr-tRNA(Thr) + 7 Trp-tRNA(Trp) + 6 Tyr-tRNA(Tyr) + 10 Val-tRNA(Val) → 918 H+ + 918 phosphate + 459 ADP + 459 GDP + 13 tRNA(Ala) + 21 tRNA(Arg) + 9 tRNA(Asn) + 15 tRNA(Asp) + tRNA(Cys) + 9 tRNA(Gln) + 22 tRNA(Glu) + 9 tRNA(Gly) + 4 tRNA(His) + 14 tRNA(Ile) + 15 tRNA(Leu) + 16 tRNA(Lys) + 2 tRNA(Met) + 13 tRNA(Phe) + 14 tRNA(Pro) + 12 tRNA(Ser) + 17 tRNA(Thr) + 7 tRNA(Trp) + 6 tRNA(Tyr) + 10 tRNA(Val) + YBR035C_peptide in the cytoplasm. r_YBR035C_peptide_translation, no gene assigned.
- 1646 H2O + 823 ATP + 823 GTP + 24 Ala-tRNA(Ala) + 11 Arg-tRNA(Arg) + 25 Asn-tRNA(Asn) + 14 Asp-tRNA(Asp) + 7 Cys-tRNA(Cys) + 11 Gln-tRNA(Gln) + 15 Glu-tRNA(Glu) + 24 Gly-tRNA(Gly) + 4 His-tRNA(His) + 36 Ile-tRNA(Ile) + 49 Leu-tRNA(Leu) + 18 Lys-tRNA(Lys) + 16 Met-tRNA(Met) + 23 Phe-tRNA(Phe) + 17 Pro-tRNA(Pro) + 41 Ser-tRNA(Ser) + 26 Thr-tRNA(Thr) + 8 Trp-tRNA(Trp) + 12 Tyr-tRNA(Tyr) + 30 Val-tRNA(Val) → 1646 H+ + 1646 phosphate + 823 ADP + 823 GDP + 24 tRNA(Ala) + 11 tRNA(Arg) + 25 tRNA(Asn) + 14 tRNA(Asp) + 7 tRNA(Cys) + 11 tRNA(Gln) + 15 tRNA(Glu) + 24 tRNA(Gly) + 4 tRNA(His) + 36 tRNA(Ile) + 49 tRNA(Leu) + 18 tRNA(Lys) + 16 tRNA(Met) + 23 tRNA(Phe) + 17 tRNA(Pro) + 41 tRNA(Ser) + 26 tRNA(Thr) + 8 tRNA(Trp) + 12 tRNA(Tyr) + 30 tRNA(Val) + YBR036C_peptide in the cytoplasm. r_YBR036C_peptide_translation, no gene assigned.
- YBR036C_peptide → YBR036C_translocate_1 in the cytoplasm. YBR036C signal peptide recognition, no gene assigned.
- YBR036C_translocate_1 → YBR036C_translocate_2 in the cytoplasm. YBR036C signal peptide recognition, no gene assigned.
- 2 H2O + 2 GTP + YBR036C_translocate_2 → H+ + 2 phosphate + 2 GDP + YBR036C_translocate_3 in the cytoplasm. Biding of YBR036C-SRPC-SRC to the translocator SEC61C SRCPC and SRC dissociation, no gene assigned.
- 2 H2O + 2 GTP + YBR036C_translocate_2 → H+ + 2 phosphate + 2 GDP + YBR036C_translocate_3 in the cytoplasm. Biding of YBR036C-SRPC-SRC to the translocator SEC61C alternative SRCPC and SRC dissociation, no gene assigned.
- 3858 H2O + 1929 ATP + 1929 GTP + 66 Ala-tRNA(Ala) + 49 Arg-tRNA(Arg) + 50 Asn-tRNA(Asn) + 48 Asp-tRNA(Asp) + 12 Cys-tRNA(Cys) + 36 Gln-tRNA(Gln) + 50 Glu-tRNA(Glu) + 45 Gly-tRNA(Gly) + 21 His-tRNA(His) + 53 Ile-tRNA(Ile) + 89 Leu-tRNA(Leu) + 61 Lys-tRNA(Lys) + 25 Met-tRNA(Met) + 57 Phe-tRNA(Phe) + 43 Pro-tRNA(Pro) + 89 Ser-tRNA(Ser) + 50 Thr-tRNA(Thr) + 17 Trp-tRNA(Trp) + 43 Tyr-tRNA(Tyr) + 60 Val-tRNA(Val) → 3858 H+ + 3858 phosphate + 1929 ADP + 1929 GDP + 66 tRNA(Ala) + 49 tRNA(Arg) + 50 tRNA(Asn) + 48 tRNA(Asp) + 12 tRNA(Cys) + 36 tRNA(Gln) + 50 tRNA(Glu) + 45 tRNA(Gly) + 21 tRNA(His) + 53 tRNA(Ile) + 89 tRNA(Leu) + 61 tRNA(Lys) + 25 tRNA(Met) + 57 tRNA(Phe) + 43 tRNA(Pro) + 89 tRNA(Ser) + 50 tRNA(Thr) + 17 tRNA(Trp) + 43 tRNA(Tyr) + 60 tRNA(Val) + YBR038W_peptide in the cytoplasm. r_YBR038W_peptide_translation, no gene assigned.
- YBR038W_peptide → YBR038W_translocate_1 in the cytoplasm. YBR038W_Post_translation_PSTA_sec_RAC_complex, no gene assigned.
- H2O + ATP + YBR038W_translocate_1 → H+ + phosphate + ADP + YBR038W_translocate_2 in the cytoplasm. YBR038W_Post_translation_PSTA_sec_Ssa1_Ydj1_Snl1_complex, no gene assigned.
- YBR038W_translocate_2 → YBR038W_translocate_3 in the cytoplasm. YBR038W_Post_translation_PSTA_sec_SEC61SEC63C_complex, no gene assigned.
- 1250 H2O + 625 ATP + 625 GTP + 32 Ala-tRNA(Ala) + 14 Arg-tRNA(Arg) + 21 Asn-tRNA(Asn) + 15 Asp-tRNA(Asp) + 2 Cys-tRNA(Cys) + 11 Gln-tRNA(Gln) + 18 Glu-tRNA(Glu) + 13 Gly-tRNA(Gly) + 4 His-tRNA(His) + 28 Ile-tRNA(Ile) + 24 Leu-tRNA(Leu) + 28 Lys-tRNA(Lys) + 12 Met-tRNA(Met) + 8 Phe-tRNA(Phe) + 11 Pro-tRNA(Pro) + 25 Ser-tRNA(Ser) + 22 Thr-tRNA(Thr) + 9 Tyr-tRNA(Tyr) + 15 Val-tRNA(Val) → 1250 H+ + 1250 phosphate + 625 ADP + 625 GDP + 32 tRNA(Ala) + 14 tRNA(Arg) + 21 tRNA(Asn) + 15 tRNA(Asp) + 2 tRNA(Cys) + 11 tRNA(Gln) + 18 tRNA(Glu) + 13 tRNA(Gly) + 4 tRNA(His) + 28 tRNA(Ile) + 24 tRNA(Leu) + 28 tRNA(Lys) + 12 tRNA(Met) + 8 tRNA(Phe) + 11 tRNA(Pro) + 25 tRNA(Ser) + 22 tRNA(Thr) + 9 tRNA(Tyr) + 15 tRNA(Val) + YBR039W_peptide in the cytoplasm. r_YBR039W_peptide_translation, no gene assigned.
- 2682 H2O + 1341 ATP + 1341 GTP + 38 Ala-tRNA(Ala) + 30 Arg-tRNA(Arg) + 30 Asn-tRNA(Asn) + 36 Asp-tRNA(Asp) + 9 Cys-tRNA(Cys) + 27 Gln-tRNA(Gln) + 35 Glu-tRNA(Glu) + 38 Gly-tRNA(Gly) + 15 His-tRNA(His) + 44 Ile-tRNA(Ile) + 69 Leu-tRNA(Leu) + 47 Lys-tRNA(Lys) + 15 Met-tRNA(Met) + 42 Phe-tRNA(Phe) + 27 Pro-tRNA(Pro) + 38 Ser-tRNA(Ser) + 41 Thr-tRNA(Thr) + 13 Trp-tRNA(Trp) + 34 Tyr-tRNA(Tyr) + 42 Val-tRNA(Val) → 2682 H+ + 2682 phosphate + 1341 ADP + 1341 GDP + 38 tRNA(Ala) + 30 tRNA(Arg) + 30 tRNA(Asn) + 36 tRNA(Asp) + 9 tRNA(Cys) + 27 tRNA(Gln) + 35 tRNA(Glu) + 38 tRNA(Gly) + 15 tRNA(His) + 44 tRNA(Ile) + 69 tRNA(Leu) + 47 tRNA(Lys) + 15 tRNA(Met) + 42 tRNA(Phe) + 27 tRNA(Pro) + 38 tRNA(Ser) + 41 tRNA(Thr) + 13 tRNA(Trp) + 34 tRNA(Tyr) + 42 tRNA(Val) + YBR041W_peptide in the cytoplasm. r_YBR041W_peptide_translation, no gene assigned.
- YBR041W_peptide → YBR041W_translocate_1 in the cytoplasm. YBR041W signal peptide recognition, no gene assigned.
- YBR041W_translocate_1 → YBR041W_translocate_2 in the cytoplasm. YBR041W signal peptide recognition, no gene assigned.
- 2 H2O + 2 GTP + YBR041W_translocate_2 → H+ + 2 phosphate + 2 GDP + YBR041W_translocate_3 in the cytoplasm. Biding of YBR041W-SRPC-SRC to the translocator SEC61C SRCPC and SRC dissociation, no gene assigned.
- 2 H2O + 2 GTP + YBR041W_translocate_2 → H+ + 2 phosphate + 2 GDP + YBR041W_translocate_3 in the cytoplasm. Biding of YBR041W-SRPC-SRC to the translocator SEC61C alternative SRCPC and SRC dissociation, no gene assigned.
- 1594 H2O + 797 ATP + 797 GTP + 18 Ala-tRNA(Ala) + 15 Arg-tRNA(Arg) + 18 Asn-tRNA(Asn) + 15 Asp-tRNA(Asp) + 4 Cys-tRNA(Cys) + 10 Gln-tRNA(Gln) + 21 Glu-tRNA(Glu) + 21 Gly-tRNA(Gly) + 9 His-tRNA(His) + 40 Ile-tRNA(Ile) + 49 Leu-tRNA(Leu) + 35 Lys-tRNA(Lys) + 5 Met-tRNA(Met) + 20 Phe-tRNA(Phe) + 16 Pro-tRNA(Pro) + 34 Ser-tRNA(Ser) + 20 Thr-tRNA(Thr) + 9 Trp-tRNA(Trp) + 18 Tyr-tRNA(Tyr) + 21 Val-tRNA(Val) → 1594 H+ + 1594 phosphate + 797 ADP + 797 GDP + 18 tRNA(Ala) + 15 tRNA(Arg) + 18 tRNA(Asn) + 15 tRNA(Asp) + 4 tRNA(Cys) + 10 tRNA(Gln) + 21 tRNA(Glu) + 21 tRNA(Gly) + 9 tRNA(His) + 40 tRNA(Ile) + 49 tRNA(Leu) + 35 tRNA(Lys) + 5 tRNA(Met) + 20 tRNA(Phe) + 16 tRNA(Pro) + 34 tRNA(Ser) + 20 tRNA(Thr) + 9 tRNA(Trp) + 18 tRNA(Tyr) + 21 tRNA(Val) + YBR042C_peptide in the cytoplasm. r_YBR042C_peptide_translation, no gene assigned.
- 1342 H2O + 671 ATP + 671 GTP + 25 Ala-tRNA(Ala) + 9 Arg-tRNA(Arg) + 12 Asn-tRNA(Asn) + 15 Asp-tRNA(Asp) + 2 Cys-tRNA(Cys) + 10 Gln-tRNA(Gln) + 23 Glu-tRNA(Glu) + 27 Gly-tRNA(Gly) + 2 His-tRNA(His) + 25 Ile-tRNA(Ile) + 32 Leu-tRNA(Leu) + 34 Lys-tRNA(Lys) + 4 Met-tRNA(Met) + 13 Phe-tRNA(Phe) + 14 Pro-tRNA(Pro) + 23 Ser-tRNA(Ser) + 17 Thr-tRNA(Thr) + Trp-tRNA(Trp) + 22 Tyr-tRNA(Tyr) + 25 Val-tRNA(Val) → 1342 H+ + 1342 phosphate + 671 ADP + 671 GDP + 25 tRNA(Ala) + 9 tRNA(Arg) + 12 tRNA(Asn) + 15 tRNA(Asp) + 2 tRNA(Cys) + 10 tRNA(Gln) + 23 tRNA(Glu) + 27 tRNA(Gly) + 2 tRNA(His) + 25 tRNA(Ile) + 32 tRNA(Leu) + 34 tRNA(Lys) + 4 tRNA(Met) + 13 tRNA(Phe) + 14 tRNA(Pro) + 23 tRNA(Ser) + 17 tRNA(Thr) + tRNA(Trp) + 22 tRNA(Tyr) + 25 tRNA(Val) + YBR046C_peptide in the cytoplasm. r_YBR046C_peptide_translation, no gene assigned.
- 326 H2O + 163 ATP + 163 GTP + 2 Ala-tRNA(Ala) + 2 Arg-tRNA(Arg) + 2 Asn-tRNA(Asn) + Asp-tRNA(Asp) + Cys-tRNA(Cys) + Gln-tRNA(Gln) + 5 Glu-tRNA(Glu) + 3 Gly-tRNA(Gly) + 3 His-tRNA(His) + 6 Ile-tRNA(Ile) + 9 Leu-tRNA(Leu) + 6 Lys-tRNA(Lys) + 4 Met-tRNA(Met) + 10 Phe-tRNA(Phe) + 2 Pro-tRNA(Pro) + 7 Ser-tRNA(Ser) + 6 Thr-tRNA(Thr) + Trp-tRNA(Trp) + 6 Tyr-tRNA(Tyr) + 4 Val-tRNA(Val) → 326 H+ + 326 phosphate + 163 ADP + 163 GDP + 2 tRNA(Ala) + 2 tRNA(Arg) + 2 tRNA(Asn) + tRNA(Asp) + tRNA(Cys) + tRNA(Gln) + 5 tRNA(Glu) + 3 tRNA(Gly) + 3 tRNA(His) + 6 tRNA(Ile) + 9 tRNA(Leu) + 6 tRNA(Lys) + 4 tRNA(Met) + 10 tRNA(Phe) + 2 tRNA(Pro) + 7 tRNA(Ser) + 6 tRNA(Thr) + tRNA(Trp) + 6 tRNA(Tyr) + 4 tRNA(Val) + YBR058C_A_peptide in the cytoplasm. r_YBR058C_A_peptide_translation, no gene assigned.
- YBR058C_A_peptide → YBR058C_A_translocate_1 in the cytoplasm. YBR058C_A_Post_translation_PSTA_sec_RAC_complex, no gene assigned.
- H2O + ATP + YBR058C_A_translocate_1 → H+ + phosphate + ADP + YBR058C_A_translocate_2 in the cytoplasm. YBR058C_A_Post_translation_PSTA_sec_Ssa1_Ydj1_Snl1_complex, no gene assigned.
- YBR058C_A_translocate_2 → YBR058C_A_translocate_3 in the cytoplasm. YBR058C_A_Post_translation_PSTA_sec_SEC61SEC63C_complex, no gene assigned.
- 2442 H2O + 1221 ATP + 1221 GTP + 50 Ala-tRNA(Ala) + 22 Arg-tRNA(Arg) + 26 Asn-tRNA(Asn) + 23 Asp-tRNA(Asp) + 10 Cys-tRNA(Cys) + 16 Gln-tRNA(Gln) + 24 Glu-tRNA(Glu) + 48 Gly-tRNA(Gly) + 11 His-tRNA(His) + 52 Ile-tRNA(Ile) + 54 Leu-tRNA(Leu) + 30 Lys-tRNA(Lys) + 18 Met-tRNA(Met) + 45 Phe-tRNA(Phe) + 19 Pro-tRNA(Pro) + 55 Ser-tRNA(Ser) + 29 Thr-tRNA(Thr) + 10 Trp-tRNA(Trp) + 29 Tyr-tRNA(Tyr) + 39 Val-tRNA(Val) → 2442 H+ + 2442 phosphate + 1221 ADP + 1221 GDP + 50 tRNA(Ala) + 22 tRNA(Arg) + 26 tRNA(Asn) + 23 tRNA(Asp) + 10 tRNA(Cys) + 16 tRNA(Gln) + 24 tRNA(Glu) + 48 tRNA(Gly) + 11 tRNA(His) + 52 tRNA(Ile) + 54 tRNA(Leu) + 30 tRNA(Lys) + 18 tRNA(Met) + 45 tRNA(Phe) + 19 tRNA(Pro) + 55 tRNA(Ser) + 29 tRNA(Thr) + 10 tRNA(Trp) + 29 tRNA(Tyr) + 39 tRNA(Val) + YBR068C_peptide in the cytoplasm. r_YBR068C_peptide_translation, no gene assigned.
- YBR068C_peptide → YBR068C_translocate_1 in the cytoplasm. YBR068C_Post_translation_PSTA_sec_RAC_complex, no gene assigned.
- H2O + ATP + YBR068C_translocate_1 → H+ + phosphate + ADP + YBR068C_translocate_2 in the cytoplasm. YBR068C_Post_translation_PSTA_sec_Ssa1_Ydj1_Snl1_complex, no gene assigned.
- YBR068C_translocate_2 → YBR068C_translocate_3 in the cytoplasm. YBR068C_Post_translation_PSTA_sec_SEC61SEC63C_complex, no gene assigned.
- 2482 H2O + 1241 ATP + 1241 GTP + 46 Ala-tRNA(Ala) + 23 Arg-tRNA(Arg) + 26 Asn-tRNA(Asn) + 22 Asp-tRNA(Asp) + 14 Cys-tRNA(Cys) + 19 Gln-tRNA(Gln) + 29 Glu-tRNA(Glu) + 43 Gly-tRNA(Gly) + 13 His-tRNA(His) + 47 Ile-tRNA(Ile) + 60 Leu-tRNA(Leu) + 30 Lys-tRNA(Lys) + 13 Met-tRNA(Met) + 40 Phe-tRNA(Phe) + 23 Pro-tRNA(Pro) + 60 Ser-tRNA(Ser) + 25 Thr-tRNA(Thr) + 11 Trp-tRNA(Trp) + 24 Tyr-tRNA(Tyr) + 52 Val-tRNA(Val) → 2482 H+ + 2482 phosphate + 1241 ADP + 1241 GDP + 46 tRNA(Ala) + 23 tRNA(Arg) + 26 tRNA(Asn) + 22 tRNA(Asp) + 14 tRNA(Cys) + 19 tRNA(Gln) + 29 tRNA(Glu) + 43 tRNA(Gly) + 13 tRNA(His) + 47 tRNA(Ile) + 60 tRNA(Leu) + 30 tRNA(Lys) + 13 tRNA(Met) + 40 tRNA(Phe) + 23 tRNA(Pro) + 60 tRNA(Ser) + 25 tRNA(Thr) + 11 tRNA(Trp) + 24 tRNA(Tyr) + 52 tRNA(Val) + YBR069C_peptide in the cytoplasm. r_YBR069C_peptide_translation, no gene assigned.
- YBR069C_peptide → YBR069C_translocate_1 in the cytoplasm. YBR069C_Post_translation_PSTA_sec_RAC_complex, no gene assigned.
- H2O + ATP + YBR069C_translocate_1 → H+ + phosphate + ADP + YBR069C_translocate_2 in the cytoplasm. YBR069C_Post_translation_PSTA_sec_Ssa1_Ydj1_Snl1_complex, no gene assigned.
- YBR069C_translocate_2 → YBR069C_translocate_3 in the cytoplasm. YBR069C_Post_translation_PSTA_sec_SEC61SEC63C_complex, no gene assigned.
- 954 H2O + 477 ATP + 477 GTP + 11 Ala-tRNA(Ala) + 11 Arg-tRNA(Arg) + 5 Asn-tRNA(Asn) + 6 Asp-tRNA(Asp) + 4 Cys-tRNA(Cys) + 7 Gln-tRNA(Gln) + 10 Glu-tRNA(Glu) + 16 Gly-tRNA(Gly) + 7 His-tRNA(His) + 20 Ile-tRNA(Ile) + 33 Leu-tRNA(Leu) + 19 Lys-tRNA(Lys) + 6 Met-tRNA(Met) + 14 Phe-tRNA(Phe) + 7 Pro-tRNA(Pro) + 17 Ser-tRNA(Ser) + 12 Thr-tRNA(Thr) + 4 Trp-tRNA(Trp) + 10 Tyr-tRNA(Tyr) + 19 Val-tRNA(Val) → 954 H+ + 954 phosphate + 477 ADP + 477 GDP + 11 tRNA(Ala) + 11 tRNA(Arg) + 5 tRNA(Asn) + 6 tRNA(Asp) + 4 tRNA(Cys) + 7 tRNA(Gln) + 10 tRNA(Glu) + 16 tRNA(Gly) + 7 tRNA(His) + 20 tRNA(Ile) + 33 tRNA(Leu) + 19 tRNA(Lys) + 6 tRNA(Met) + 14 tRNA(Phe) + 7 tRNA(Pro) + 17 tRNA(Ser) + 12 tRNA(Thr) + 4 tRNA(Trp) + 10 tRNA(Tyr) + 19 tRNA(Val) + YBR070C_peptide in the cytoplasm. r_YBR070C_peptide_translation, no gene assigned.
- YBR070C_peptide → YBR070C_translocate_1 in the cytoplasm. YBR070C signal peptide recognition, no gene assigned.
- YBR070C_translocate_1 → YBR070C_translocate_2 in the cytoplasm. YBR070C signal peptide recognition, no gene assigned.
- 2 H2O + 2 GTP + YBR070C_translocate_2 → H+ + 2 phosphate + 2 GDP + YBR070C_translocate_3 in the cytoplasm. Biding of YBR070C-SRPC-SRC to the translocator SEC61C SRCPC and SRC dissociation, no gene assigned.
- 2 H2O + 2 GTP + YBR070C_translocate_2 → H+ + 2 phosphate + 2 GDP + YBR070C_translocate_3 in the cytoplasm. Biding of YBR070C-SRPC-SRC to the translocator SEC61C alternative SRCPC and SRC dissociation, no gene assigned.
- 3906 H2O + 1953 ATP + 1953 GTP + 86 Ala-tRNA(Ala) + 42 Arg-tRNA(Arg) + 41 Asn-tRNA(Asn) + 53 Asp-tRNA(Asp) + 8 Cys-tRNA(Cys) + 28 Gln-tRNA(Gln) + 57 Glu-tRNA(Glu) + 73 Gly-tRNA(Gly) + 26 His-tRNA(His) + 77 Ile-tRNA(Ile) + 83 Leu-tRNA(Leu) + 78 Lys-tRNA(Lys) + 21 Met-tRNA(Met) + 29 Phe-tRNA(Phe) + 52 Pro-tRNA(Pro) + 64 Ser-tRNA(Ser) + 52 Thr-tRNA(Thr) + 3 Trp-tRNA(Trp) + 25 Tyr-tRNA(Tyr) + 78 Val-tRNA(Val) → 3906 H+ + 3906 phosphate + 1953 ADP + 1953 GDP + 86 tRNA(Ala) + 42 tRNA(Arg) + 41 tRNA(Asn) + 53 tRNA(Asp) + 8 tRNA(Cys) + 28 tRNA(Gln) + 57 tRNA(Glu) + 73 tRNA(Gly) + 26 tRNA(His) + 77 tRNA(Ile) + 83 tRNA(Leu) + 78 tRNA(Lys) + 21 tRNA(Met) + 29 tRNA(Phe) + 52 tRNA(Pro) + 64 tRNA(Ser) + 52 tRNA(Thr) + 3 tRNA(Trp) + 25 tRNA(Tyr) + 78 tRNA(Val) + YBR084W_peptide in the cytoplasm. r_YBR084W_peptide_translation, no gene assigned.
- 1234 H2O + 617 ATP + 617 GTP + 30 Ala-tRNA(Ala) + 13 Arg-tRNA(Arg) + 10 Asn-tRNA(Asn) + 14 Asp-tRNA(Asp) + 4 Cys-tRNA(Cys) + 11 Gln-tRNA(Gln) + 7 Glu-tRNA(Glu) + 35 Gly-tRNA(Gly) + 17 Ile-tRNA(Ile) + 29 Leu-tRNA(Leu) + 28 Lys-tRNA(Lys) + 12 Met-tRNA(Met) + 21 Phe-tRNA(Phe) + 5 Pro-tRNA(Pro) + 24 Ser-tRNA(Ser) + 15 Thr-tRNA(Thr) + 3 Trp-tRNA(Trp) + 11 Tyr-tRNA(Tyr) + 19 Val-tRNA(Val) → 1234 H+ + 1234 phosphate + 617 ADP + 617 GDP + 30 tRNA(Ala) + 13 tRNA(Arg) + 10 tRNA(Asn) + 14 tRNA(Asp) + 4 tRNA(Cys) + 11 tRNA(Gln) + 7 tRNA(Glu) + 35 tRNA(Gly) + 17 tRNA(Ile) + 29 tRNA(Leu) + 28 tRNA(Lys) + 12 tRNA(Met) + 21 tRNA(Phe) + 5 tRNA(Pro) + 24 tRNA(Ser) + 15 tRNA(Thr) + 3 tRNA(Trp) + 11 tRNA(Tyr) + 19 tRNA(Val) + YBR085W_peptide in the cytoplasm. r_YBR085W_peptide_translation, no gene assigned.
- 1874 H2O + 937 ATP + 937 GTP + 35 Ala-tRNA(Ala) + 15 Arg-tRNA(Arg) + 30 Asn-tRNA(Asn) + 42 Asp-tRNA(Asp) + 8 Cys-tRNA(Cys) + 16 Gln-tRNA(Gln) + 25 Glu-tRNA(Glu) + 31 Gly-tRNA(Gly) + 6 His-tRNA(His) + 19 Ile-tRNA(Ile) + 39 Leu-tRNA(Leu) + 21 Lys-tRNA(Lys) + 11 Met-tRNA(Met) + 28 Phe-tRNA(Phe) + 14 Pro-tRNA(Pro) + 30 Ser-tRNA(Ser) + 36 Thr-tRNA(Thr) + 7 Trp-tRNA(Trp) + 30 Tyr-tRNA(Tyr) + 25 Val-tRNA(Val) → 1874 H+ + 1874 phosphate + 937 ADP + 937 GDP + 35 tRNA(Ala) + 15 tRNA(Arg) + 30 tRNA(Asn) + 42 tRNA(Asp) + 8 tRNA(Cys) + 16 tRNA(Gln) + 25 tRNA(Glu) + 31 tRNA(Gly) + 6 tRNA(His) + 19 tRNA(Ile) + 39 tRNA(Leu) + 21 tRNA(Lys) + 11 tRNA(Met) + 28 tRNA(Phe) + 14 tRNA(Pro) + 30 tRNA(Ser) + 36 tRNA(Thr) + 7 tRNA(Trp) + 30 tRNA(Tyr) + 25 tRNA(Val) + YBR092C_peptide in the cytoplasm. r_YBR092C_peptide_translation, no gene assigned.
- YBR092C_peptide → YBR092C_translocate_1 in the cytoplasm. YBR092C signal peptide recognition, no gene assigned.
- YBR092C_translocate_1 → YBR092C_translocate_2 in the cytoplasm. YBR092C signal peptide recognition, no gene assigned.
- 2 H2O + 2 GTP + YBR092C_translocate_2 → H+ + 2 phosphate + 2 GDP + YBR092C_translocate_3 in the cytoplasm. Biding of YBR092C-SRPC-SRC to the translocator SEC61C SRCPC and SRC dissociation, no gene assigned.
- 2 H2O + 2 GTP + YBR092C_translocate_2 → H+ + 2 phosphate + 2 GDP + YBR092C_translocate_3 in the cytoplasm. Biding of YBR092C-SRPC-SRC to the translocator SEC61C alternative SRCPC and SRC dissociation, no gene assigned.
- 1874 H2O + 937 ATP + 937 GTP + 31 Ala-tRNA(Ala) + 14 Arg-tRNA(Arg) + 31 Asn-tRNA(Asn) + 41 Asp-tRNA(Asp) + 10 Cys-tRNA(Cys) + 16 Gln-tRNA(Gln) + 22 Glu-tRNA(Glu) + 28 Gly-tRNA(Gly) + 9 His-tRNA(His) + 21 Ile-tRNA(Ile) + 35 Leu-tRNA(Leu) + 23 Lys-tRNA(Lys) + 8 Met-tRNA(Met) + 27 Phe-tRNA(Phe) + 13 Pro-tRNA(Pro) + 37 Ser-tRNA(Ser) + 37 Thr-tRNA(Thr) + 7 Trp-tRNA(Trp) + 31 Tyr-tRNA(Tyr) + 27 Val-tRNA(Val) → 1874 H+ + 1874 phosphate + 937 ADP + 937 GDP + 31 tRNA(Ala) + 14 tRNA(Arg) + 31 tRNA(Asn) + 41 tRNA(Asp) + 10 tRNA(Cys) + 16 tRNA(Gln) + 22 tRNA(Glu) + 28 tRNA(Gly) + 9 tRNA(His) + 21 tRNA(Ile) + 35 tRNA(Leu) + 23 tRNA(Lys) + 8 tRNA(Met) + 27 tRNA(Phe) + 13 tRNA(Pro) + 37 tRNA(Ser) + 37 tRNA(Thr) + 7 tRNA(Trp) + 31 tRNA(Tyr) + 27 tRNA(Val) + YBR093C_peptide in the cytoplasm. r_YBR093C_peptide_translation, no gene assigned.
- YBR093C_peptide → YBR093C_translocate_1 in the cytoplasm. YBR093C signal peptide recognition, no gene assigned.
- YBR093C_translocate_1 → YBR093C_translocate_2 in the cytoplasm. YBR093C signal peptide recognition, no gene assigned.
- 2 H2O + 2 GTP + YBR093C_translocate_2 → H+ + 2 phosphate + 2 GDP + YBR093C_translocate_3 in the cytoplasm. Biding of YBR093C-SRPC-SRC to the translocator SEC61C SRCPC and SRC dissociation, no gene assigned.
- 2 H2O + 2 GTP + YBR093C_translocate_2 → H+ + 2 phosphate + 2 GDP + YBR093C_translocate_3 in the cytoplasm. Biding of YBR093C-SRPC-SRC to the translocator SEC61C alternative SRCPC and SRC dissociation, no gene assigned.
- 5822 H2O + 2911 ATP + 2911 GTP + 49 Ala-tRNA(Ala) + 62 Arg-tRNA(Arg) + 106 Asn-tRNA(Asn) + 77 Asp-tRNA(Asp) + 29 Cys-tRNA(Cys) + 51 Gln-tRNA(Gln) + 85 Glu-tRNA(Glu) + 49 Gly-tRNA(Gly) + 26 His-tRNA(His) + 137 Ile-tRNA(Ile) + 157 Leu-tRNA(Leu) + 91 Lys-tRNA(Lys) + 25 Met-tRNA(Met) + 80 Phe-tRNA(Phe) + 53 Pro-tRNA(Pro) + 140 Ser-tRNA(Ser) + 84 Thr-tRNA(Thr) + 11 Trp-tRNA(Trp) + 54 Tyr-tRNA(Tyr) + 89 Val-tRNA(Val) → 5822 H+ + 5822 phosphate + 2911 ADP + 2911 GDP + 49 tRNA(Ala) + 62 tRNA(Arg) + 106 tRNA(Asn) + 77 tRNA(Asp) + 29 tRNA(Cys) + 51 tRNA(Gln) + 85 tRNA(Glu) + 49 tRNA(Gly) + 26 tRNA(His) + 137 tRNA(Ile) + 157 tRNA(Leu) + 91 tRNA(Lys) + 25 tRNA(Met) + 80 tRNA(Phe) + 53 tRNA(Pro) + 140 tRNA(Ser) + 84 tRNA(Thr) + 11 tRNA(Trp) + 54 tRNA(Tyr) + 89 tRNA(Val) + YBR097W_peptide in the cytoplasm. r_YBR097W_peptide_translation, no gene assigned.
- YBR097W_peptide → YBR097W_translocate_1 in the cytoplasm. YBR097W_Post_translation_PSTA_sec_RAC_complex, no gene assigned.
- H2O + ATP + YBR097W_translocate_1 → H+ + phosphate + ADP + YBR097W_translocate_2 in the cytoplasm. YBR097W_Post_translation_PSTA_sec_Ssa1_Ydj1_Snl1_complex, no gene assigned.
- YBR097W_translocate_2 → YBR097W_translocate_3 in the cytoplasm. YBR097W_Post_translation_PSTA_sec_SEC61SEC63C_complex, no gene assigned.
- H+ + NADPH + L-aspartate 4-semialdehyde → NADP(+) + L-homoserine in the cytoplasm. homoserine dehydrogenase (NADP), encoded by HOM6 [YJR139C].
- H+ + ornithine → CO2 + putrescine in the cytoplasm. ornithine decarboxylase, encoded by SPE1 [YKL184W].
- urea + ureidoglycolic acid → H2O + allantoate in the cytoplasm. allantoate amidinohydrolase, encoded by DAL2 [YIR029W].
- H2O + allantoate → urea + ureidoglycolic acid in the cytoplasm. allantoate amidinohydrolase, encoded by DAL2 [YIR029W].
- ATP + bicarbonate + urea → H+ + phosphate + ADP + urea-1-carboxylic acid in the cytoplasm. urea carboxylase, encoded by DUR12 [YBR208C].
- 3 H+ + H2O + urea-1-carboxylic acid → 2 ammonium + 2 CO2 in the cytoplasm. allophanate hydrolase, encoded by DUR12 [YBR208C].
- urea → H2O + Cyanamide in the cytoplasm. urea hydro-lyase (cyanamide-forming), encoded by DDI3 [YFL061W].
- H2O + Cyanamide → urea in the cytoplasm. urea hydro-lyase (cyanamide-forming), encoded by DDI3 [YFL061W].
- urea → H2O + Cyanamide in the cytoplasm. urea hydro-lyase (cyanamide-forming), encoded by DDI2 [YNL335W].
- H2O + Cyanamide → urea in the cytoplasm. urea hydro-lyase (cyanamide-forming), encoded by DDI2 [YNL335W].
- 2 H+ + H2O + ureidoglycolic acid → 2 ammonium + CO2 + glyoxylate in the cytoplasm. ureidoglycolate hydrolase, encoded by DAL3 [YIR032C].
- H+ + NADH + glyoxylate → NAD + glycolate in the cytoplasm. Glycolate:NAD+ oxidoreductase, encoded by GOR1 [YNL274C].
- NAD + glycolate → H+ + NADH + glyoxylate in the cytoplasm. Glycolate:NAD+ oxidoreductase, encoded by GOR1 [YNL274C].
- 3-oxalomalate(3-) ⇌ glyoxylate + oxaloacetate in the cytoplasm. 3-oxalomalate glyoxylate-lyase (oxaloacetate-forming), no gene assigned.
- 2-hydroxyglutarate ⇌ 3 H+ + glyoxylate + propionyl-CoA in the cytoplasm. seed:rxn00681, no gene assigned.
- H2O + glyoxylate + propionyl-CoA → H+ + CoA + (2R,3S)-3-methylmalate in the cytoplasm. malate/beta-methylmalate synthase, no gene assigned.
- NAD + (2R,3S)-3-methylmalate → NADH + CO2 + 2-oxobutanoate in the cytoplasm. (2R,3S)-3-methylmalate:NAD+ oxidoreductase, no gene assigned.
- ammonium + oxaloacetate → Threo-3-hydroxy-L-aspartate in the cytoplasm. threo-3-hydroxy-L-aspartate ammonia-lyase, encoded by SRY1 [YKL218C].
- Threo-3-hydroxy-L-aspartate → ammonium + oxaloacetate in the cytoplasm. threo-3-hydroxy-L-aspartate ammonia-lyase, encoded by SRY1 [YKL218C].
- H+ + allantoate → H2O + allantoin in the cytoplasm. allantoinase, reaction, encoded by DAL1 [YIR027C].
- H2O + allantoin → H+ + allantoate in the cytoplasm. allantoinase, reaction, encoded by DAL1 [YIR027C].
- NAD + CoA + 3-oxopropanoate → NADH + acetyl-CoA + CO2 in the cytoplasm. 3-Oxopropanoate:NAD+ oxidoreductase (decarboxylating, CoA-acetylating), no gene assigned.
- H+ + 3-oxopropanoate → CO2 + acetaldehyde in the cytoplasm. 3-oxopropanoate carboxy-lyase, no gene assigned.
- 3-methyl-2-oxobutanoate → 3-hydroxy-3-methyl-2-oxobutanoate in the cytoplasm. Dihydroxy-acid dehydratase, mitochondrial, no gene assigned.
- H2O + L-histidinol phosphate → phosphate + L-histidinol in the cytoplasm. histidinol-phosphatase, encoded by HIS2 [YFR025C].
- 2 NAD + H2O + L-histidinol → 3 H+ + 2 NADH + L-histidine in the cytoplasm. histidinol dehydrogenase, encoded by HIS4 [YCL030C].
- H2O + O-succinyl-L-homoserine → H+ + ammonium + 2-oxobutanoate + succinate in the cytoplasm. O-Succinyl-L-homoserine succinate-lyase (deaminating; 2-oxobutanoate-forming), encoded by YML082W.
- chorismate → prephenate in the cytoplasm. chorismate mutase, encoded by ARO7 [YPR060C].
- H+ + prephenate → H2O + CO2 + keto-phenylpyruvate in the cytoplasm. prephenate dehydratase, encoded by PHA2 [YNL316C].
- chorismate → pyruvate + 4-hydroxybenzoate in the cytoplasm. chorismate pyruvate lyase, no gene assigned.
- 4-hydroxybenzoate + nonaprenyl diphosphate → 2 H+ + diphosphate + nonaprenyl 4-hydroxybenzoate in the cytoplasm. CAAX farnesyltransferase, encoded by RAM1 [YDL090C] and RAM2 [YKL019W].
- 2 H+ + diphosphate + nonaprenyl 4-hydroxybenzoate → 4-hydroxybenzoate + nonaprenyl diphosphate in the cytoplasm. CAAX farnesyltransferase, encoded by RAM1 [YDL090C] and RAM2 [YKL019W].
- H2O + phosphoenolpyruvate → 2-phospho-D-glyceric acid in the cytoplasm. enolase, encoded by ERR2 [YPL281C]. Closed in the default model.
- 2-phospho-D-glyceric acid → H2O + phosphoenolpyruvate in the cytoplasm. enolase, encoded by ERR2 [YPL281C]. Closed in the default model.
- H2O + phosphoenolpyruvate → 2-phospho-D-glyceric acid in the cytoplasm. enolase, encoded by ENO1 [YGR254W].
- 2-phospho-D-glyceric acid → H2O + phosphoenolpyruvate in the cytoplasm. enolase, encoded by ENO1 [YGR254W].
- H2O + phosphoenolpyruvate → 2-phospho-D-glyceric acid in the cytoplasm. enolase, encoded by ENO2 [YHR174W].
- 2-phospho-D-glyceric acid → H2O + phosphoenolpyruvate in the cytoplasm. enolase, encoded by ENO2 [YHR174W].
- H2O + phosphoenolpyruvate → 2-phospho-D-glyceric acid in the cytoplasm. enolase, encoded by ERR3 [YMR323W].
- 2-phospho-D-glyceric acid → H2O + phosphoenolpyruvate in the cytoplasm. enolase, encoded by ERR3 [YMR323W].
- H2O + phosphoenolpyruvate → 2-phospho-D-glyceric acid in the cytoplasm. enolase, encoded by ERR1 [YOR393W]. Closed in the default model.
- 2-phospho-D-glyceric acid → H2O + phosphoenolpyruvate in the cytoplasm. enolase, encoded by ERR1 [YOR393W]. Closed in the default model.
- H+ + phosphoenolpyruvate + ADP → pyruvate + ATP in the cytoplasm. pyruvate kinase, encoded by CDC19 [YAL038W].
- H+ + phosphoenolpyruvate + ADP → pyruvate + ATP in the cytoplasm. pyruvate kinase, encoded by PYK2 [YOR347C].
- 2-phospho-D-glyceric acid → 3-phosphonato-D-glycerate(3-) in the cytoplasm. phosphoglycerate mutase, encoded by YOR283W.
- NAD + 3-phosphonato-D-glycerate(3-) → H+ + NADH + 3-phospho-hydroxypyruvate in the cytoplasm. phosphoglycerate dehydrogenase, encoded by SER3 [YER081W].
- NAD + 3-phosphonato-D-glycerate(3-) → H+ + NADH + 3-phospho-hydroxypyruvate in the cytoplasm. phosphoglycerate dehydrogenase, encoded by SER33 [YIL074C].
- ATP + 3-phosphonato-D-glycerate(3-) → ADP + 1,3-bisphospho-D-glycerate in the cytoplasm. phosphoglycerate kinase, encoded by PGK1 [YCR012W].
- ADP + 1,3-bisphospho-D-glycerate → ATP + 3-phosphonato-D-glycerate(3-) in the cytoplasm. phosphoglycerate kinase, encoded by PGK1 [YCR012W].
- 3-phosphonato-D-glycerate(3-) → 2-phospho-D-glyceric acid in the cytoplasm. phosphoglycerate mutase, encoded by YOR283W.
- 2-phospho-D-glyceric acid → 3-phosphonato-D-glycerate(3-) in the cytoplasm. phosphoglycerate mutase, encoded by GPM1 [YKL152C].
- 3-phosphonato-D-glycerate(3-) → 2-phospho-D-glyceric acid in the cytoplasm. phosphoglycerate mutase, encoded by GPM1 [YKL152C].
- NAD + xylitol → H+ + NADH + D-xylulose in the cytoplasm. xylitol dehydrogenase (D-xyulose-forming), encoded by XYL2 [YLR070C].
- ATP + D-xylulose → H+ + ADP + D-xylulose 5-phosphate in the cytoplasm. xylulokinase, encoded by XKS1 [YGR194C].
- ATP + shikimate → H+ + 3-phosphoshikimic acid + ADP in the cytoplasm. shikimate kinase, encoded by ARO1 [YDR127W].
- H2O + pyridoxamine 5'-phosphate → phosphate + pyridoxamine in the cytoplasm. pyridoxamine phosphatase, no gene assigned.
- ATP + pyridoxal → H+ + ADP + pyridoxal 5'-phosphate in the cytoplasm. pyridoxal kinase, encoded by BUD17 [YNR027W].
- H+ + NADPH + pyridoxal → NADP(+) + pyridoxine in the cytoplasm. Pyridoxine:NADP+ 4-oxidoreductase, encoded by YPR127W.
- oxygen + pyridoxine → hydrogen peroxide + pyridoxal in the cytoplasm. pyridoxine oxidase, encoded by PDX3 [YBR035C].
- ATP + pyridoxine → H+ + ADP + pyridoxine 5'-phosphate in the cytoplasm. pyridoxine kinase, encoded by BUD16 [YEL029C].
- H+ + NADPH + 2-methylbutanal → NADP(+) + 2-methylbutanol in the cytoplasm. aldehyde dehydrogenase (2-methylbutanol, NADP), encoded by YPR1 [YDR368W].
- H+ + NADPH + 2-methylbutanal → NADP(+) + 2-methylbutanol in the cytoplasm. aldehyde dehydrogenase (2-methylbutanol, NADP), encoded by ADH6 [YMR318C].
- H+ + (S)-3-methyl-2-oxopentanoate → CO2 + 2-methylbutanal in the cytoplasm. 3-methyl-2-oxopentanoate decarboxylase, encoded by PDC6 [YGR087C].
- H+ + (S)-3-methyl-2-oxopentanoate → CO2 + 2-methylbutanal in the cytoplasm. 3-methyl-2-oxopentanoate decarboxylase, encoded by PDC1 [YLR044C].
- H+ + (S)-3-methyl-2-oxopentanoate → CO2 + 2-methylbutanal in the cytoplasm. 3-methyl-2-oxopentanoate decarboxylase, encoded by PDC5 [YLR134W].
- NAD + 5,10-methylenetetrahydrofolate → NADH + 5,10-methenyl-THF in the cytoplasm. methylenetetrahydrofolate dehydrogenase (NAD), encoded by MTD1 [YKR080W].
- D-erythro-1-(imidazol-4-yl)glycerol 3-phosphate → H2O + 3-(imidazol-4-yl)-2-oxopropyl dihydrogen phosphate in the cytoplasm. imidazoleglycerol-phosphate dehydratase, encoded by HIS3 [YOR202W].
- 2 H+ + 5'-phosphoribosyl-5-aminoimidazole → phosphate + 4-amino-5-hydroxymethyl-2-methylpyrimidine + glycolaldehyde in the cytoplasm. 4-amino-5-hydroxymethyl-2-methylpyrimidine synthetase, encoded by THI5 [YFL058W].
- CO2 + ATP + 7,8-diaminononanoate → 3 H+ + phosphate + ADP + dethiobiotin in the cytoplasm. dethiobiotin synthase, encoded by BIO4 [YNR057C].
- dethiobiotin + polysulphur → 2 H+ + biotin in the cytoplasm. biotin synthase, encoded by BIO2 [YGR286C].
- 2 H+ + biotin → dethiobiotin + polysulphur in the cytoplasm. biotin synthase, encoded by BIO2 [YGR286C].
- 3 H+ + phosphate + ADP + dethiobiotin → CO2 + ATP + 7,8-diaminononanoate in the cytoplasm. dethiobiotin synthase, encoded by BIO4 [YNR057C].
- H+ + ATP + biotin → diphosphate + biotinyl-5'-AMP in the cytoplasm. biotin-[acetyl-CoA-carboxylase] ligase, encoded by BPL1 [YDL141W].
- H+ + NADPH + L-2-amino-3-oxobutanoate → NADP(+) + L-allothreonine in the cytoplasm. L-allo-threonine dehydrogenase, encoded by ORA1 [YMR226C].
- L-allothreonine → acetaldehyde + L-glycine in the cytoplasm. L-allo-threonine aldolase, encoded by GLY1 [YEL046C].
- H+ + L-2-amino-3-oxobutanoate → CO2 + aminoacetone in the cytoplasm. L-2-amino-3-oxobutanoate decarboxylation (spontaneous), no gene assigned.
- H2O + oxygen + aminoacetone → ammonium + hydrogen peroxide + methylglyoxal in the cytoplasm. Aminoacetone:oxygen oxidoreductase(deaminating)(flavin-containing), no gene assigned.
- S-methyl-5-thio-alpha-D-ribose 1-phosphate → S-methyl-5-thio-D-ribulose 1-phosphate in the cytoplasm. 5-methylthioribose-1-phosphate isomerase, encoded by MRI1 [YPR118W].
- S-methyl-5-thio-D-ribulose 1-phosphate → 5-(methylsulfanyl)-2,3-dioxopentyl phosphate + H2O in the cytoplasm. 5-methylthio-5-deoxy-D-ribulose 1-phosphate dehydratase, encoded by MDE1 [YJR024C].
- 5-(methylsulfanyl)-2,3-dioxopentyl phosphate + 3 H2O → 6 H+ + 4-methylthio-2-oxobutanoate + formate + phosphate in the cytoplasm. 2,3-diketo-5-methylthio-1-phosphopentane degradation reaction, encoded by UTR4 [YEL038W] and ADI1 [YMR009W].
- S-methyl-5-thio-D-ribulose 1-phosphate → S-methyl-5-thio-alpha-D-ribose 1-phosphate in the cytoplasm. 5-methylthioribose-1-phosphate isomerase, encoded by MRI1 [YPR118W].
- S-adenosylmethioninamine + spermidine → H+ + 5'-S-methyl-5'-thioadenosine + spermine in the cytoplasm. spermine synthase, encoded by SPE4 [YLR146C].
- H2O + oxygen + spermine → 3-aminopropanal + hydrogen peroxide + spermidine in the cytoplasm. poylamine oxidase, encoded by FMS1 [YMR020W].
- isocitrate → H2O + cis-aconitate in the cytoplasm. cis-aconitate(3-) to isocitrate, encoded by ACO1 [YLR304C].
- H2O + cis-aconitate → citrate in the cytoplasm. citrate to cis-aconitate(3-), cytoplasmic, encoded by ACO1 [YLR304C].
- citrate → H2O + cis-aconitate in the cytoplasm. citrate to cis-aconitate(3-), cytoplasmic, encoded by ACO1 [YLR304C].
- cis-aconitate ⇌ trans-aconitate in the cytoplasm. spontaneous cis-aconitate(3-) to trans-aconitate, no gene assigned.
- H2O + cis-aconitate → isocitrate in the cytoplasm. cis-aconitate(3-) to isocitrate, encoded by ACO1 [YLR304C].
- H+ + NADPH + L-2-aminoadipate + ATP → NADP(+) + AMP + diphosphate + L-allysine in the cytoplasm. L-aminoadipate-semialdehyde dehydrogenase (NADPH), encoded by LYS2 [YBR115C] and LYS5 [YGL154C].
- H+ + NADPH + D-glyceraldehyde → NADP(+) + glycerol in the cytoplasm. alcohol dehydrogenase (glycerol, NADP), encoded by GRE3 [YHR104W].
- NAD + H2O + D-glyceraldehyde → 2 H+ + NADH + D-Glycerate in the cytoplasm. D-Glyceraldehyde:NAD+ oxidoreductase, encoded by HFD1 [YMR110C].
- 2 H+ + NADH + D-Glycerate → NAD + H2O + D-glyceraldehyde in the cytoplasm. D-Glyceraldehyde:NAD+ oxidoreductase, encoded by HFD1 [YMR110C].
- ATP + D-fructose 1-phosphate → H+ + ADP + D-fructose 1,6-bisphosphate in the cytoplasm. fructose-1-phosphate kinase, no gene assigned.
- ATP + glycerone → H+ + ADP + dihydroxyacetone phosphate in the cytoplasm. dihydroxyacetone kinase, encoded by DAK1 [YML070W].
- H+ + ADP + 6-phospho-D-gluconate → ATP + D-gluconate in the cytoplasm. ATP:D-Gluconate 6-phosphotransferase, no gene assigned.
- ATP + D-gluconate → H+ + ADP + 6-phospho-D-gluconate in the cytoplasm. ATP:D-Gluconate 6-phosphotransferase, encoded by YDR248C.
- 6-phospho-D-gluconate → phosphate + D-gluconate in the cytoplasm. 6-phosphogluconate phosphatase, no gene assigned.
- H2O + 6-O-phosphono-D-glucono-1,5-lactone → H+ + 6-phospho-D-gluconate in the cytoplasm. 6-phosphogluconolactonase, encoded by SOL3 [YHR163W].
- H+ + orotidine 5'-(dihydrogen phosphate) → CO2 + UMP in the cytoplasm. orotidine-5'-phosphate decarboxylase, encoded by URA3 [YEL021W].
- H+ + H2O + guanine → ammonium + 9H-xanthine in the cytoplasm. guanine deaminase, encoded by GUD1 [YDL238C].
- ATP + adenosine → H+ + AMP + ADP in the cytoplasm. adenosine kinase, encoded by ADO1 [YJR105W].
- (2R,3S)-3-isopropylmalate → H2O + 2-isopropylmaleic acid in the cytoplasm. 3-isopropylmalate dehydratase, encoded by LEU1 [YGL009C].
- NAD + (2R,3S)-3-isopropylmalate → H+ + NADH + (2S)-2-isopropyl-3-oxosuccinate in the cytoplasm. 3-isopropylmalate dehydrogenase, encoded by LEU2 [YCL018W].
- H+ + (2S)-2-isopropyl-3-oxosuccinate → 4-methyl-2-oxopentanoate + CO2 in the cytoplasm. 2-oxo-4-methyl-3-carboxypentanoate decarboxylation, encoded by BAT2 [YJR148W].
- H2O + D-erythrose 4-phosphate + phosphoenolpyruvate → 7-phospho-2-dehydro-3-deoxy-D-arabino-heptonic acid + phosphate in the mitochondrion. 2-deoxy-D-arabino-heptulosonate 7-phosphate synthetase, encoded by ARO3 [YDR035W].
- H2O + D-erythrose 4-phosphate + phosphoenolpyruvate → 7-phospho-2-dehydro-3-deoxy-D-arabino-heptonic acid + phosphate in the mitochondrion. 2-deoxy-D-arabino-heptulosonate 7-phosphate synthetase, encoded by ARO4 [YBR249C].
- H+ + (2S)-2-isopropyl-3-oxosuccinate → CO2 + 4-methyl-2-oxopentanoate in the mitochondrion. 2-oxo-4-methyl-3-carboxypentanoate decarboxylation, encoded by BAT1 [YHR208W].
- L-glutamate + 4-methyl-2-oxopentanoate → 2-oxoglutarate + L-leucine in the mitochondrion. leucine transaminase, encoded by BAT1 [YHR208W].
- 2-oxoglutarate + L-isoleucine → L-glutamate + (S)-3-methyl-2-oxopentanoate in the mitochondrion. isoleucine transaminase, encoded by BAT1 [YHR208W].
- L-glutamate + (S)-3-methyl-2-oxopentanoate → 2-oxoglutarate + L-isoleucine in the mitochondrion. isoleucine transaminase, encoded by BAT1 [YHR208W].
- 2-oxoglutarate + L-alanine → pyruvate + L-glutamate in the mitochondrion. L-alanine transaminase, encoded by ALT1 [YLR089C].
- H+ + L-glutamate + NADH → 1-pyrroline-5-carboxylate + 2 H2O + NAD in the mitochondrion. 1-pyrroline-5-carboxylate dehydrogenase, encoded by PUT2 [YHR037W].
- 1-pyrroline-5-carboxylate + 2 H2O + NAD → H+ + L-glutamate + NADH in the mitochondrion. 1-pyrroline-5-carboxylate dehydrogenase, encoded by PUT2 [YHR037W].
- L-glutamate + 2-acetamido-5-oxopentanoate → 2-oxoglutarate + N(2)-acetyl-L-ornithine in the mitochondrion. acteylornithine transaminase, encoded by ARG8 [YOL140W].
- 2-oxoglutarate + erythro-4-hydroxy-L-glutamic acid → L-glutamate + 4-hydroxy-2-oxoglutarate in the mitochondrion. L-erythro-4-hydroxyglutamate:2-oxoglutarate aminotransferase, encoded by AAT1 [YKL106W].
- L-glutamate + oxaloacetate → 2-oxoglutarate + L-aspartate in the mitochondrion. aspartate transaminase, encoded by AAT1 [YKL106W].
- 2-oxoglutarate + L-leucine → L-glutamate + 4-methyl-2-oxopentanoate in the mitochondrion. leucine transaminase, encoded by BAT1 [YHR208W].
- L-glutamate + ATP + tRNA(Glu) → AMP + diphosphate + Glu-tRNA(Glu) in the mitochondrion. glutamyl-tRNA synthetase, encoded by MSE1 [YOL033W].
- pyruvate + L-glutamate → 2-oxoglutarate + L-alanine in the mitochondrion. L-alanine transaminase, encoded by ALT1 [YLR089C].
- H+ + 2-oxoglutarate + lipoamide → CO2 + S(8)-succinyldihydrolipoamide in the mitochondrion. oxoglutarate dehydrogenase (lipoamide), encoded by KGD2 [YDR148C] and LPD1 [YFL018C] and KGD1 [YIL125W].
- CoA + S(8)-succinyldihydrolipoamide → succinyl-CoA + dihydrolipoamide in the mitochondrion. oxoglutarate dehydrogenase (dihydrolipoamide S-succinyltransferase), encoded by KGD2 [YDR148C] and LPD1 [YFL018C] and KGD1 [YIL125W].
- NAD + dihydrolipoamide → H+ + NADH + lipoamide in the mitochondrion. glycine-cleavage complex (lipoamide), encoded by GCV3 [YAL044C] and GCV1 [YDR019C] and LPD1 [YFL018C] and GCV2 [YMR189W].
- H+ + L-glycine + lipoamide → CO2 + S(8)-aminomethyldihydrolipoamide in the mitochondrion. glycine-cleavage complex (lipoamide), encoded by GCV3 [YAL044C] and GCV1 [YDR019C] and LPD1 [YFL018C] and GCV2 [YMR189W].
- THF + S(8)-aminomethyldihydrolipoamide → 5,10-methylenetetrahydrofolate + ammonium + dihydrolipoamide in the mitochondrion. glycine-cleavage system (lipoamide), encoded by GCV3 [YAL044C] and GCV1 [YDR019C] and LPD1 [YFL018C] and GCV2 [YMR189W].
- H2O + 3-methyl-2-oxobutanoate + 5,10-methylenetetrahydrofolate → 2-dehydropantoate + THF in the mitochondrion. 3-methyl-2-oxobutanoate hydroxymethyltransferase, encoded by ECM31 [YBR176W].
- ATP + THF + formate → phosphate + ADP + 10-formyl-THF in the mitochondrion. formate-tetrahydrofolate ligase, encoded by MIS1 [YBR084W].
- phosphate + ADP + 10-formyl-THF → ATP + THF + formate in the mitochondrion. formate-tetrahydrofolate ligase, encoded by MIS1 [YBR084W].
- NAD + THF + L-glycine → NADH + CO2 + 5,10-methylenetetrahydrofolate + ammonium in the mitochondrion. glycine cleavage system, encoded by GCV3 [YAL044C] and GCV1 [YDR019C] and LPD1 [YFL018C] and GCV2 [YMR189W].
- H2O + 5,10-methylenetetrahydrofolate + L-glycine → THF + L-serine in the mitochondrion. glycine hydroxymethyltransferase, encoded by SHM1 [YBR263W].
- THF + L-serine → H2O + 5,10-methylenetetrahydrofolate + L-glycine in the mitochondrion. glycine hydroxymethyltransferase, encoded by SHM1 [YBR263W].
- 5,10-methylenetetrahydrofolate + NADP(+) → NADPH + 5,10-methenyl-THF in the mitochondrion. methylenetetrahydrofolate dehydrogenase (NADP), encoded by MIS1 [YBR084W].
- H2O + 5,10-methenyl-THF → H+ + 10-formyl-THF in the mitochondrion. methenyltetrahydrifikate cyclohydrolase, encoded by MIS1 [YBR084W].
- H+ + 10-formyl-THF → H2O + 5,10-methenyl-THF in the mitochondrion. methenyltetrahydrifikate cyclohydrolase, encoded by MIS1 [YBR084W].